P1_B7 (Mvgnu/glyclact): Transport
Organism: an organism or community that the file does not name
162 reactions and 118 genes.
The model file names no subsystems; reactions are grouped by the subsystem or pathway that their identifiers have in BiGG, VMH, KEGG or MetaCyc, so a group may be only a fragment of its pathway.

- 2 Hydroxymethyl phenol [extracellular space] + H+ [extracellular space] ⇌ 2 Hydroxymethyl phenol [cytosol] + H+ [cytosol]. 2  hydroxymethyl phenol transport inout via proton symport, no gene assigned.
- 2-Phosphoglycolate [extracellular space] + H+ [extracellular space] ⇌ 2-Phosphoglycolate [cytosol] + H+ [cytosol]. 2 Phosphoglycolate transport inout via proton symport, no gene assigned.
- 4-Hydroxy-L-threonine [extracellular space] ⇌ 4-Hydroxy-L-threonine [periplasm]. 4-hydroxy-L-threonine transport, encoded by OAECIDCC_00083 or OAECIDCC_00945 or OAECIDCC_01752 or OAECIDCC_03715.
- N-Acetyl-D-glucosamine [extracellular space] + Phosphoenolpyruvate [cytosol] → N-Acetyl-D-glucosamine 6-phosphate [cytosol] + Pyruvate [cytosol]. N-Acetyl-D-glucosamine transport via PEP:Pyr PTS, encoded by OAECIDCC_00813 or OAECIDCC_03312 or (OAECIDCC_03312 and OAECIDCC_04332).
- D-Galactose [extracellular space] + Phosphoenolpyruvate [cytosol] ⇌ D-Galactose 6-phosphate [cytosol] + Pyruvate [cytosol]. Galactose transport via PTS, encoded by OAECIDCC_00813.
- Adenosine [extracellular space] + H+ [extracellular space] → Adenosine [cytosol] + H+ [cytosol]. Adenosine transport in via proton symport, encoded by OAECIDCC_04222.
- Ala-Gln [extracellular space] + ATP [cytosol] + H2O [cytosol] → ADP [cytosol] + Ala-Gln [cytosol] + H+ [cytosol] + Phosphate [cytosol]. Dipeptide transport via ABC system ala-gln, encoded by OAECIDCC_02317.
- L-alanylglycine [extracellular space] + ATP [cytosol] + H2O [cytosol] → ADP [cytosol] + L-alanylglycine [cytosol] + H+ [cytosol] + Phosphate [cytosol]. Dipeptide transport via ABC system ala-gly, encoded by OAECIDCC_02317.
- Ala-His [extracellular space] + ATP [cytosol] + H2O [cytosol] → ADP [cytosol] + Ala-His [cytosol] + H+ [cytosol] + Phosphate [cytosol]. Dipeptide transport via ABC system ala-his, encoded by OAECIDCC_02317.
- Ala-Leu [extracellular space] + ATP [cytosol] + H2O [cytosol] → ADP [cytosol] + Ala-Leu [cytosol] + H+ [cytosol] + Phosphate [cytosol]. Dipeptide transport via ABC system ala-leu, encoded by OAECIDCC_02317.
- Ala-L-Thr-L [extracellular space] + ATP [cytosol] + H2O [cytosol] → ADP [cytosol] + Ala-L-Thr-L [cytosol] + H+ [cytosol] + Phosphate [cytosol]. Dipeptide transport via ABC system ala-thr, encoded by OAECIDCC_02317.
- L-Alanine [extracellular space] + ATP [cytosol] + H2O [cytosol] → ADP [cytosol] + L-Alanine [cytosol] + H+ [cytosol] + Phosphate [cytosol]. L-alanine transport via ABC system, encoded by OAECIDCC_01831.
- D-Allose [extracellular space] ⇌ D-Allose [cytosol]. D-Allose transport (transport mechanism unknown - evidence from biolog data), no gene assigned.
- Arbutin 6-phosphate [extracellular space] ⇌ Arbutin 6-phosphate [cytosol]. ARBT6Pt, no gene assigned.
- Arbutin [extracellular space] + Phosphoenolpyruvate [cytosol] → Arbutin 6-phosphate [cytosol] + Pyruvate [cytosol]. Arbutin transport via PEPPyr PTS, encoded by OAECIDCC_00813 or OAECIDCC_03312 or (OAECIDCC_03312 and OAECIDCC_04332).
- L-Arabinose [extracellular space] + ATP [cytosol] + H2O [cytosol] → ADP [cytosol] + L-Arabinose [cytosol] + H+ [cytosol] + Phosphate [cytosol]. L-arabinose transport via ABC system (EC 3.6.3.17), encoded by OAECIDCC_01710 and OAECIDCC_02593.
- L-Arabinose [extracellular space] + H+ [extracellular space] → L-Arabinose [cytosol] + H+ [cytosol]. L-arabinose transport via proton symport, encoded by OAECIDCC_00716 or OAECIDCC_02056.
- L-Ascorbate [extracellular space] + Phosphoenolpyruvate [cytosol] → L-ascorbate-6-phosphate [cytosol] + Pyruvate [cytosol]. L-ascorbate transport via PEP:Pyr PTS, encoded by OAECIDCC_00813 and OAECIDCC_04655.
- L-Aspartate [extracellular space] + ATP [cytosol] + H2O [cytosol] → ADP [cytosol] + L-Aspartate [cytosol] + H+ [cytosol] + Phosphate [cytosol]. L-aspartate transport via ABC system (EC 3.6.3.21), encoded by OAECIDCC_01831.
- R R 2 3 Butanediol [cytosol] ⇌ R R 2 3 Butanediol [extracellular space]. R R  butanediol transport, no gene assigned.
- Benzaldehyde [cytosol] ⇌ Benzaldehyde [extracellular space]. Benzaldehyde transport, no gene assigned.
- 2 Ferrocytochrome c C42H53FeN8O6S2 [cytosol] + Hydrogen peroxide [periplasm] → 2 Ferricytochrome c C42H52FeN8O6S2 [cytosol] + 2 H2O [periplasm]. Cytochrome c peroxidase, encoded by OAECIDCC_00580.
- Cellobiose [extracellular space] ⇌ Cellobiose [cytosol]. Cellobiose transport (transport mechanism unknown - evidence from biolog data), no gene assigned.
- Methanethiol [extracellular space] ⇌ Methanethiol [cytosol]. Methanethiol diffusion, no gene assigned.
- ATP [cytosol] + Choline [extracellular space] + H2O [cytosol] → ADP [cytosol] + Choline [cytosol] + H+ [cytosol] + Phosphate [cytosol]. Choline transport via ABC system, encoded by OAECIDCC_00558 or OAECIDCC_03501.
- ATP [cytosol] + Choline sulfate [extracellular space] + H2O [cytosol] → ADP [cytosol] + Choline sulfate [cytosol] + H+ [cytosol] + Phosphate [cytosol]. Choline sulfate transport in via ABC system, encoded by OAECIDCC_00558.
- ATP [cytosol] + Chsterol c [extracellular space] + H2O [cytosol] → ADP [cytosol] + Chsterol c [cytosol] + H+ [cytosol] + Phosphate [cytosol]. MNXR1163, no gene assigned.
- Calcium [extracellular space] + Citrate [extracellular space] + H+ [extracellular space] → Calcium [cytosol] + Citrate [cytosol] + H+ [cytosol]. Citrate transport in via Ca complex, no gene assigned.
- ATP [cytosol] + Co2+ [extracellular space] + H2O [cytosol] → ADP [cytosol] + Co2+ [cytosol] + H+ [cytosol] + Phosphate [cytosol]. Cobalt transport via ABC system, encoded by OAECIDCC_01947.
- Chromate [cytosol] + H+ [extracellular space] → Chromate [extracellular space] + H+ [cytosol]. Chromate transport out via proton antiport, no gene assigned.
- ATP [cytosol] + Crotonobetaine [extracellular space] + H2O [cytosol] → ADP [cytosol] + Crotonobetaine [cytosol] + H+ [cytosol] + Phosphate [cytosol]. Crotonobetaine transport in via ABC system, encoded by OAECIDCC_00558.
- ATP [cytosol] + L-Cysteine [extracellular space] + H2O [cytosol] → ADP [cytosol] + L-Cysteine [cytosol] + H+ [cytosol] + Phosphate [cytosol]. L-cysteine transport via ABC system (EC 3.6.3.21), encoded by OAECIDCC_01467 or OAECIDCC_01831.
- Cytidine [extracellular space] + H+ [extracellular space] → Cytidine [cytosol] + H+ [cytosol]. Cytidine transport in via proton symport, encoded by OAECIDCC_04222.
- Chloride [extracellular space] ⇌ Chloride [cytosol]. Major Facilitator(MFS) TCDB:2.A.1.14.6, no gene assigned.
- ATP [cytosol] + Copper [cytosol] + H2O [cytosol] → ADP [cytosol] + Copper [extracellular space] + H+ [cytosol] + Phosphate [cytosol]. Copper export via ATPase (EC 3.6.3.4), encoded by OAECIDCC_01314.
- Dodecanoate (n-C12:0) [periplasm] + H+ [periplasm] → Dodecanoate (n-C12:0) [cytosol] + H+ [cytosol]. Dodecanoate transport via proton symport, encoded by OAECIDCC_00830.
- Diacetyl [cytosol] ⇌ Diacetyl [extracellular space]. Diacetyl diffusion, no gene assigned.
- Ala L asp L [extracellular space] + ATP [cytosol] + H2O [cytosol] → ADP [cytosol] + Ala L asp L [cytosol] + H+ [cytosol] + Phosphate [cytosol]. Dipeptide transport via ABC system  ala asp, encoded by OAECIDCC_02317.
- ATP [cytosol] + Gly glu L [extracellular space] + H2O [cytosol] → ADP [cytosol] + Gly glu L [cytosol] + H+ [cytosol] + Phosphate [cytosol]. Dipeptide transport via ABC system  gly glu, encoded by OAECIDCC_02317.
- ATP [cytosol] + H2O [cytosol] + Met L ala L C8H16N2O3S [extracellular space] → ADP [cytosol] + H+ [cytosol] + Met L ala L C8H16N2O3S [cytosol] + Phosphate [cytosol]. Dipeptide transport via ABC system  met ala, encoded by OAECIDCC_02317.
- ATP [cytosol] + Gly asp L [extracellular space] + H2O [cytosol] → ADP [cytosol] + Gly asp L [cytosol] + H+ [cytosol] + Phosphate [cytosol]. Dipeptide transport via ABC system  gly asp, encoded by OAECIDCC_02317.
- ATP [cytosol] + Gly pro L C7H12N2O3 [extracellular space] + H2O [cytosol] → ADP [cytosol] + Gly pro L C7H12N2O3 [cytosol] + H+ [cytosol] + Phosphate [cytosol]. Dipeptide transport via ABC system  gly pro L, encoded by OAECIDCC_02317.
- ATP [cytosol] + Cys Gly [extracellular space] + H2O [cytosol] → ADP [cytosol] + Cys Gly [cytosol] + H+ [cytosol] + Phosphate [cytosol]. Dipeptide transport via ABC system  cgly, encoded by OAECIDCC_02317.
- Ala L glu L [extracellular space] + ATP [cytosol] + H2O [cytosol] → ADP [cytosol] + Ala L glu L [cytosol] + H+ [cytosol] + Phosphate [cytosol]. Dipeptide transport via ABC system  ala glu, encoded by OAECIDCC_02317.
- ATP [cytosol] + Gly asn L [extracellular space] + H2O [cytosol] → ADP [cytosol] + Gly asn L [cytosol] + H+ [cytosol] + Phosphate [cytosol]. Dipeptide transport via ABC system  gly asn, encoded by OAECIDCC_02317.
- 5-Methylthio-5-deoxy-D-ribulose 1-phosphate [cytosol] → 5-Methylthio-5-deoxy-D-ribulose 1-phosphate [extracellular space]. S-methyl-5-thio-D-ribose 1-phosphate transport via diffusion, no gene assigned.
- 1-deoxy-D-xylulose [extracellular space] ⇌ 1-deoxy-D-xylulose [periplasm]. 1-deoxy-d-xyluose transport, encoded by OAECIDCC_00083 or OAECIDCC_00945 or OAECIDCC_01752 or OAECIDCC_03715.
- ATP [cytosol] + Fe2+ [extracellular space] + H2O [cytosol] → ADP [cytosol] + Fe2+ [cytosol] + H+ [cytosol] + Phosphate [cytosol]. Iron (II) transport via ABC system, encoded by OAECIDCC_00482 and OAECIDCC_02316.
- ATP [cytosol] + Iron (Fe3+) [extracellular space] + H2O [cytosol] → ADP [cytosol] + Iron (Fe3+) [cytosol] + H+ [cytosol] + Phosphate [cytosol]. Iron (III) transport via ABC system (EC 3.6.3.30), encoded by OAECIDCC_02114 or OAECIDCC_04488 or OAECIDCC_04489 or OAECIDCC_04490 or (OAECIDCC_04488 and OAECIDCC_04489) or (OAECIDCC_04488 and OAECIDCC_04490) or (OAECIDCC_04489 and OAECIDCC_04490) or (OAECIDCC_04488 and OAECIDCC_04489 and OAECIDCC_04490).
- Iron (Fe3+) [extracellular space] ⇌ Iron (Fe3+) [cytosol]. Ferric iron uptake, plasma membrane, encoded by OAECIDCC_02978 or (OAECIDCC_02977 and OAECIDCC_02978).
- ATP [cytosol] + 2 Citrate [extracellular space] + Iron (Fe3+) [extracellular space] + H2O [cytosol] → ADP [cytosol] + 2 Citrate [cytosol] + Iron (Fe3+) [cytosol] + H+ [cytosol] + Phosphate [cytosol]. Iron  III  dicitrate transport via ABC system, encoded by OAECIDCC_04488.
- D-Fructose [extracellular space] + Phosphoenolpyruvate [cytosol] → D-Fructose 1-phosphate [cytosol] + Pyruvate [cytosol]. D-fructose transport via PEP:Pyr PTS, encoded by OAECIDCC_00533 or OAECIDCC_00813 or OAECIDCC_03247 or OAECIDCC_03248 or OAECIDCC_03261 or OAECIDCC_03312 or (OAECIDCC_01577 and OAECIDCC_03312) or (OAECIDCC_03248 and OAECIDCC_03312) or (OAECIDCC_03312 and OAECIDCC_04332) or (OAECIDCC_03313 and OAECIDCC_03314) or (OAECIDCC_04655 and OAECIDCC_04656) or (OAECIDCC_00534 and OAECIDCC_00535 and OAECIDCC_00536) or (OAECIDCC_00711 and OAECIDCC_03312 and OAECIDCC_04332) or (OAECIDCC_00533 and OAECIDCC_01578 and OAECIDCC_01579 and OAECIDCC_01580).
- Galactitol [extracellular space] + Phosphoenolpyruvate [cytosol] → Galactitol 1-phosphate [cytosol] + Pyruvate [cytosol]. Galactitol transport via PEP:Pyr PTS, encoded by OAECIDCC_00374 or OAECIDCC_00375 or OAECIDCC_03312 or (OAECIDCC_00374 and OAECIDCC_00375) or (OAECIDCC_00375 and OAECIDCC_00813).
- D-Galacturonate [extracellular space] ⇌ D-Galacturonate [cytosol]. D-Galacturonate transport (transport mechanism unknown - evidence from biolog data), no gene assigned.
- D-Galacturonate [extracellular space] + H+ [extracellular space] → D-Galacturonate [cytosol] + H+ [cytosol]. D-galacturonate transport via proton symport, reversible, encoded by OAECIDCC_03609.
- D-Galactose [extracellular space] + H+ [extracellular space] → D-Galactose [cytosol] + H+ [cytosol]. D galactose transport in via proton symport, encoded by OAECIDCC_02056 or OAECIDCC_03265.
- D-Glucosamine [extracellular space] + Phosphoenolpyruvate [cytosol] → D-Glucosamine 6-phosphate [cytosol] + Pyruvate [cytosol]. D-glucosamine transport via PEP:Pyr PTS, encoded by OAECIDCC_00813 or (OAECIDCC_03312 and OAECIDCC_04332).
- ATP [cytosol] + Gamma-butyrobetaine [extracellular space] + H2O [cytosol] → ADP [cytosol] + Gamma-butyrobetaine [cytosol] + H+ [cytosol] + Phosphate [cytosol]. Gamma butyrobetaine transport in via ABC system, encoded by OAECIDCC_00558.
- D Gluconate [extracellular space] + H+ [extracellular space] → D Gluconate [cytosol] + H+ [cytosol]. D gluconate transport via proton symport, encoded by OAECIDCC_00366.
- D-Gluconate [extracellular space] + H+ [extracellular space] → D-Gluconate [cytosol] + H+ [cytosol]. D-gluconate transport via proton symport, reversible, encoded by OAECIDCC_00366 or OAECIDCC_00774.
- D-Glucuronate [extracellular space] + H+ [extracellular space] → D-Glucuronate [cytosol] + H+ [cytosol]. D-glucuronate transport via proton symport, reversible, encoded by OAECIDCC_03609.
- ATP [cytosol] + D-Glucose [extracellular space] + H2O [cytosol] → ADP [cytosol] + D-Glucose [cytosol] + H+ [cytosol] + Phosphate [cytosol]. D-glucose transport via ABC system (EC 3.6.3.17), encoded by OAECIDCC_01710 or (OAECIDCC_01710 and OAECIDCC_01711).
- D-Glucose [extracellular space] + Phosphoenolpyruvate [cytosol] → D-Glucose 6-phosphate [cytosol] + Pyruvate [cytosol]. D-glucose transport via PEP:Pyr PTS, encoded by OAECIDCC_00813 or OAECIDCC_03312 or (OAECIDCC_00813 and OAECIDCC_02304) or (OAECIDCC_01577 and OAECIDCC_03312) or (OAECIDCC_03312 and OAECIDCC_04332).
- ATP [cytosol] + L-Glutamine [extracellular space] + H2O [cytosol] → ADP [cytosol] + L-Glutamine [cytosol] + H+ [cytosol] + Phosphate [cytosol]. L-glutamine transport via ABC system (EC 3.6.3.21), encoded by OAECIDCC_01831 or OAECIDCC_04633 or (OAECIDCC_04632 and OAECIDCC_04633).
- ATP [cytosol] + L-Glutamate [extracellular space] + H2O [cytosol] → ADP [cytosol] + L-Glutamate [cytosol] + H+ [cytosol] + Phosphate [cytosol]. L-glutamate transport via ABC system (EC 3.6.3.21), encoded by OAECIDCC_01831.
- L-Glutamate [extracellular space] + H+ [extracellular space] → L-Glutamate [cytosol] + H+ [cytosol]. L glutamate transport via proton symport  reversible, encoded by OAECIDCC_04025.
- L-Glutamate [extracellular space] + Sodium [extracellular space] → L-Glutamate [cytosol] + Sodium [cytosol]. Na+/glutamate symport, encoded by OAECIDCC_00165 or OAECIDCC_01212 or OAECIDCC_04025.
- Glycerol 3-phosphate [extracellular space] + H+ [extracellular space] → Glycerol 3-phosphate [cytosol] + H+ [cytosol]. Glycerol 3 phosphate transport in via proton symport, encoded by OAECIDCC_00758.
- ATP [cytosol] + Glycine betaine [extracellular space] + H2O [cytosol] → ADP [cytosol] + Glycine betaine [cytosol] + H+ [cytosol] + Phosphate [cytosol]. Glycine betaine transport via ABC system, encoded by OAECIDCC_00558 or OAECIDCC_03501.
- ATP [cytosol] + Glycerol 3-phosphate [extracellular space] + H2O [cytosol] → ADP [cytosol] + Glycerol 3-phosphate [cytosol] + H+ [cytosol] + Phosphate [cytosol]. Sn-Glycerol 3-phosphate transport via ABC system (EC 3.6.3.20), encoded by OAECIDCC_01710.
- Glycerol 3-phosphate [extracellular space] + Phosphate [cytosol] → Glycerol 3-phosphate [cytosol] + Phosphate [extracellular space]. Glycerol-3-phosphate : phosphate antiporter, encoded by OAECIDCC_00758.
- ATP [cytosol] + Gly-Cys [extracellular space] + H2O [cytosol] → ADP [cytosol] + Gly-Cys [cytosol] + Phosphate [cytosol]. Gly-Cys ABC transporters, encoded by OAECIDCC_02317.
- ATP [cytosol] + Gly-Gln [extracellular space] + H2O [cytosol] → ADP [cytosol] + Gly-Gln [cytosol] + H+ [cytosol] + Phosphate [cytosol]. Dipeptide transport via ABC system gly-gln, encoded by OAECIDCC_02317.
- ATP [cytosol] + Glycine-glycine-glutamine tripeptide [extracellular space] + H2O [cytosol] → ADP [cytosol] + Glycine-glycine-glutamine tripeptide [cytosol] + H+ [cytosol] + Phosphate [cytosol]. Tripeptide transport, encoded by OAECIDCC_02317.
- ATP [cytosol] + Gly-Leu [extracellular space] + H2O [cytosol] → ADP [cytosol] + Gly-Leu [cytosol] + Phosphate [cytosol]. Gly-Leu ABC transporters, encoded by OAECIDCC_02317.
- ATP [cytosol] + Gly-Met [extracellular space] + H2O [cytosol] → ADP [cytosol] + Gly-Met [cytosol] + H+ [cytosol] + Phosphate [cytosol]. Dipeptide transport via ABC system gly-met, encoded by OAECIDCC_02317.
- ATP [cytosol] + Gly-Phe [extracellular space] + H2O [cytosol] → ADP [cytosol] + Gly-Phe [cytosol] + Phosphate [cytosol]. Gly-Phe ABC transporters, encoded by OAECIDCC_02317.
- ATP [cytosol] + Gly-Tyr [extracellular space] + H2O [cytosol] → ADP [cytosol] + Gly-Tyr [cytosol] + Phosphate [cytosol]. Gly-Try ABC transporters, encoded by OAECIDCC_02317.
- ATP [cytosol] + Glycine [periplasm] + H2O [cytosol] → ADP [cytosol] + Glycine [cytosol] + H+ [cytosol] + Phosphate [cytosol]. Glycine transport via ABC system, encoded by OAECIDCC_04571 and OAECIDCC_04572 and OAECIDCC_04573 and OAECIDCC_04574.
- ATP [cytosol] + Reduced glutathione [extracellular space] + H2O [cytosol] → ADP [cytosol] + Reduced glutathione [cytosol] + H+ [cytosol] + Phosphate [cytosol]. Glutathione transport, encoded by OAECIDCC_01467 or OAECIDCC_01831.
- L-gulonate [extracellular space] ⇌ L-gulonate [periplasm]. L-gulonate transport, encoded by OAECIDCC_00083 or OAECIDCC_00945 or OAECIDCC_01752 or OAECIDCC_03715.
- H+ [periplasm] + Hexadecanoate (n-C16:0) [periplasm] → H+ [cytosol] + Hexadecanoate (n-C16:0) [cytosol]. Hexadecanoate transport via proton symport, encoded by OAECIDCC_00832.
- Mercury charged 2 [extracellular space] ⇌ Mercury charged 2 [cytosol]. Mercury transport, no gene assigned.
- 3-[(3aS,4S,5R,7aS)-5-hydroxy-7a-methyl-1-oxo-octahydro-1H-indene-4-carboxylate [extracellular space] ⇌ 3-[(3aS,4S,5R,7aS)-5-hydroxy-7a-methyl-1-oxo-octahydro-1H-indene-4-carboxylate [cytosol]. THIA Transport, no gene assigned.
- ATP [cytosol] + H2O [cytosol] + L-Histidine [extracellular space] → ADP [cytosol] + H+ [cytosol] + L-Histidine [cytosol] + Phosphate [cytosol]. L-histidine transport via ABC system (EC 3.6.3.21), encoded by OAECIDCC_01831.
- Sodium [extracellular space] + Succinate [extracellular space] → Sodium [cytosol] + Succinate [cytosol]. Na+/succinate symporter, encoded by OAECIDCC_00346.
- H+ [extracellular space] + Hydroquinone [extracellular space] ⇌ H+ [cytosol] + Hydroquinone [cytosol]. Hydroquinone transport inout via proton symport, no gene assigned.
- Indole 3 acetaldehyde [cytosol] ⇌ Indole 3 acetaldehyde [extracellular space]. Indoleacetaldehyde transport  extracellular, no gene assigned.
- ATP [cytosol] + H2O [cytosol] + L-Isoleucine [extracellular space] → ADP [cytosol] + H+ [cytosol] + L-Isoleucine [cytosol] + Phosphate [cytosol]. L-isoleucine transport via ABC system, encoded by OAECIDCC_01831.
- H+ [extracellular space] + L-Isoleucine [extracellular space] → H+ [cytosol] + L-Isoleucine [cytosol]. L isoleucine reversible transport via proton symport, encoded by OAECIDCC_00331 or OAECIDCC_03250.
- Myo-Inositol [extracellular space] ⇌ Myo-Inositol [cytosol]. Myo-Inositol transport (transport mechanism unknown - evidence from biolog data), no gene assigned.
- ATP [cytosol] + H2O [cytosol] + Myo-Inositol [extracellular space] → ADP [cytosol] + H+ [cytosol] + Myo-Inositol [cytosol] + Phosphate [cytosol]. Inositol transport in via ABC transport, encoded by OAECIDCC_02114.
- H+ [extracellular space] + Myo-Inositol [extracellular space] → H+ [cytosol] + Myo-Inositol [cytosol]. Inositol transport in via proton symport, encoded by OAECIDCC_00177 or OAECIDCC_01559.
- ATP [cytosol] + H2O [cytosol] + Potassium [extracellular space] → ADP [cytosol] + H+ [cytosol] + Potassium [cytosol] + Phosphate [cytosol]. Potassium ABC transporter (EC 3.6.3.10, 3.6.3.12), no gene assigned.
- Potassium [extracellular space] ⇌ Potassium [cytosol]. Potassium transport via uniport (facilitated diffusion), encoded by OAECIDCC_01652.
- ATP [cytosol] + H2O [cytosol] + Lactose [extracellular space] → ADP [cytosol] + H+ [cytosol] + Lactose [cytosol] + Phosphate [cytosol]. Lactose transport via ABC system (import), encoded by OAECIDCC_01710.
- ATP [cytosol] + H2O [cytosol] + L-Leucine [extracellular space] → ADP [cytosol] + H+ [cytosol] + L-Leucine [cytosol] + Phosphate [cytosol]. L-leucine transport via ABC system, encoded by OAECIDCC_01831.
- L-Leucine [periplasm] + Sodium [periplasm] ⇌ L-Leucine [cytosol] + Sodium [cytosol]. L-leucine transport in via sodium symport, encoded by OAECIDCC_02148.
- H+ [extracellular space] + L-Leucine [extracellular space] → H+ [cytosol] + L-Leucine [cytosol]. L leucine reversible transport via proton symport, encoded by OAECIDCC_00331 or OAECIDCC_03250.
- ATP [cytosol] + H2O [cytosol] + Lysine-glutamine-glycine tripeptide [extracellular space] → ADP [cytosol] + H+ [cytosol] + Lysine-glutamine-glycine tripeptide [cytosol] + Phosphate [cytosol]. Tripeptide transport, encoded by OAECIDCC_02317.
- ATP [cytosol] + H2O [cytosol] + Maltoheptaose [extracellular space] → ADP [cytosol] + H+ [cytosol] + Maltoheptaose [cytosol] + Phosphate [cytosol]. MALTHPabc, encoded by OAECIDCC_01710 and OAECIDCC_01711.
- ATP [cytosol] + H2O [cytosol] + Maltohexaose [extracellular space] → ADP [cytosol] + H+ [cytosol] + Maltohexaose [cytosol] + Phosphate [cytosol]. Maltohexaose transport via ABC system, encoded by OAECIDCC_01711 and OAECIDCC_01717.
- ATP [cytosol] + H2O [cytosol] + Maltotriose [extracellular space] → ADP [cytosol] + H+ [cytosol] + Maltotriose [cytosol] + Phosphate [cytosol]. Maltotriose transport via ABC system (EC 3.6.3), encoded by OAECIDCC_01711 and OAECIDCC_01717.
- ATP [cytosol] + H2O [cytosol] + Maltose [extracellular space] → ADP [cytosol] + H+ [cytosol] + Maltose [cytosol] + Phosphate [cytosol]. Maltose transport via ABC system (EC 3.6.3.19), encoded by OAECIDCC_01710 or OAECIDCC_01711 or OAECIDCC_01717 or (OAECIDCC_01710 and OAECIDCC_01711).
- Maltose [extracellular space] + Phosphoenolpyruvate [cytosol] → Maltose 6'-phosphate [cytosol] + Pyruvate [cytosol]. Maltose transport via PEP:Pyr PTS, encoded by (OAECIDCC_00813 and OAECIDCC_02304) or (OAECIDCC_03312 and OAECIDCC_04332).
- L-Malate [extracellular space] + Sodium [extracellular space] → L-Malate [cytosol] + Sodium [cytosol]. Namalate symporter, encoded by OAECIDCC_00346.
- D-Mannose [extracellular space] + Phosphoenolpyruvate [cytosol] → D-Mannose 6-phosphate [cytosol] + Pyruvate [cytosol]. D-mannose transport via PEP:Pyr PTS, encoded by OAECIDCC_00533 or OAECIDCC_00813 or OAECIDCC_03312 or (OAECIDCC_01577 and OAECIDCC_03312) or (OAECIDCC_00534 and OAECIDCC_00535 and OAECIDCC_00536) or (OAECIDCC_00712 and OAECIDCC_00713 and OAECIDCC_03262) or (OAECIDCC_03247 and OAECIDCC_03312 and OAECIDCC_04332) or (OAECIDCC_00533 and OAECIDCC_01578 and OAECIDCC_01579 and OAECIDCC_01580).
- ATP [cytosol] + H2O [cytosol] + D-Methionine [extracellular space] → ADP [cytosol] + H+ [cytosol] + D-Methionine [cytosol] + Phosphate [cytosol]. D-methionine transport via ABC system, encoded by OAECIDCC_04168 or (OAECIDCC_00541 and OAECIDCC_03509) or (OAECIDCC_00541 and OAECIDCC_03511) or (OAECIDCC_04168 and OAECIDCC_04169 and OAECIDCC_04170).
- ATP [cytosol] + H2O [cytosol] + L-Methionine Sulfoxide [extracellular space] → ADP [cytosol] + H+ [cytosol] + L-Methionine Sulfoxide [cytosol] + Phosphate [cytosol]. L-Methionine S-oxide transport via ABC system, encoded by OAECIDCC_04168.
- ATP [cytosol] + H2O [cytosol] + L-methionine-R-sulfoxide [extracellular space] → ADP [cytosol] + H+ [cytosol] + L-methionine-R-sulfoxide [cytosol] + Phosphate [cytosol]. L-Methionine R-oxide transport via ABC system, encoded by OAECIDCC_04168.
- ATP [cytosol] + H2O [cytosol] + L methionine R oxide [extracellular space] → ADP [cytosol] + H+ [cytosol] + L methionine R oxide [cytosol] + Phosphate [cytosol]. L methionine R oxide transport via ABC system, encoded by OAECIDCC_04168 and OAECIDCC_04169 and OAECIDCC_04170.
- ATP [cytosol] + H2O [cytosol] + L Methionine S oxide [extracellular space] → ADP [cytosol] + H+ [cytosol] + L Methionine S oxide [cytosol] + Phosphate [cytosol]. L methionine S oxide transport via ABC system, encoded by OAECIDCC_04168 and OAECIDCC_04169 and OAECIDCC_04170.
- ATP [cytosol] + H2O [cytosol] + L-Methionine [extracellular space] → ADP [cytosol] + H+ [cytosol] + L-Methionine [cytosol] + Phosphate [cytosol]. L-methionine transport via ABC system, encoded by OAECIDCC_00541 or OAECIDCC_01831 or OAECIDCC_03511 or (OAECIDCC_00541 and OAECIDCC_03511) or (OAECIDCC_00541 and OAECIDCC_04168) or (OAECIDCC_00541 and OAECIDCC_03511 and OAECIDCC_04168) or (OAECIDCC_04168 and OAECIDCC_04169 and OAECIDCC_04170).
- Fumarate [extracellular space] + Sodium [extracellular space] → Fumarate [cytosol] + Sodium [cytosol]. Na+/fumarate symporter, encoded by OAECIDCC_00346.
- Magnesium [cytosol] ⇌ Magnesium [extracellular space]. Magnesium transport in/out via permease (no H+), encoded by OAECIDCC_00561.
- D-Mannitol 1-phosphate [extracellular space] ⇌ D-Mannitol 1-phosphate [cytosol]. D-Mannitol 1-phosphate transport (transport mechanism unknown - evidence from biolog data), no gene assigned.
- D-Mannitol [extracellular space] + Phosphoenolpyruvate [cytosol] → D-Mannitol 1-phosphate [cytosol] + Pyruvate [cytosol]. Mannitol transport via PEP:Pyr PTS, encoded by OAECIDCC_00570 or OAECIDCC_03312 or (OAECIDCC_00570 and OAECIDCC_03312 and OAECIDCC_04332) or (OAECIDCC_00571 and OAECIDCC_00714 and OAECIDCC_00813).
- ATP [cytosol] + H2O [cytosol] + Manganese [extracellular space] → ADP [cytosol] + H+ [cytosol] + Manganese [cytosol] + Phosphate [cytosol]. Manganese transport via ABC system (EC 3.6.3.35), encoded by OAECIDCC_02026 or OAECIDCC_03381.
- ATP [cytosol] + H2O [cytosol] + Molybdate [cytosol] → ADP [cytosol] + H+ [cytosol] + Molybdate [extracellular space] + Phosphate [cytosol]. T06232b (EC 3.6.3.29), no gene assigned.
- 4 H+ [cytosol] + Sodium [cytosol] + NADH [cytosol] + Ubiquinone-8 [cytosol] → 3 H+ [periplasm] + Sodium [periplasm] + NAD+ [cytosol] + Ubiquinol-8 [cytosol]. NADH: quinone oxidoreductas, NQR-type, encoded by OAECIDCC_03153.
- ATP [cytosol] + H2O [cytosol] + Nickel [extracellular space] → ADP [cytosol] + H+ [cytosol] + Nickel [cytosol] + Phosphate [cytosol]. Nickel transport via ABC system (EC 3.6.3.24), encoded by OAECIDCC_03510.
- H+ [periplasm] + Octadecanoate (n-C18:0) [periplasm] → H+ [cytosol] + Octadecanoate (n-C18:0) [cytosol]. Octadecanoate transport via proton symport, encoded by OAECIDCC_00831.
- H+ [periplasm] + Octadecenoate (n-C18:1) [periplasm] → H+ [cytosol] + Octadecenoate (n-C18:1) [cytosol]. Octadecenoate transport via proton symport, encoded by OAECIDCC_00831.
- Pimelate [extracellular space] → Pimelate [cytosol]. PIMEtr, no gene assigned.
- 3 Sodium [extracellular space] + Phosphate [extracellular space] → 3 Sodium [cytosol] + Phosphate [cytosol]. Phosphate transport in/out via three Na+ symporter, encoded by OAECIDCC_03942.
- Propanoyl phosphate [extracellular space] ⇌ Propanoyl phosphate [cytosol]. Propanoyl phosphate transport (transport mechanism unknown - evidence from biolog data), no gene assigned.
- ATP [cytosol] + H2O [cytosol] + L-Proline [extracellular space] → ADP [cytosol] + H+ [cytosol] + Phosphate [cytosol] + L-Proline [cytosol]. L-proline transport via ABC system, encoded by OAECIDCC_00558 or OAECIDCC_01831.
- ATP [cytosol] + H2O [cytosol] + Putrescine [extracellular space] → ADP [cytosol] + H+ [cytosol] + Phosphate [cytosol] + Putrescine [cytosol]. Putrescine transport via ABC system (EC 3.6.3.31), encoded by OAECIDCC_01235 or OAECIDCC_02114 or OAECIDCC_03501 or (OAECIDCC_01234 and OAECIDCC_03501).
- Agmatine [periplasm] + Putrescine [cytosol] ⇌ Agmatine [cytosol] + Putrescine [periplasm]. Agmatine/putrescine antiporter (periplasm), encoded by OAECIDCC_03562.
- N Ribosylnicotinamide [extracellular space] → N Ribosylnicotinamide [periplasm]. Nicotinamide riboside transport into periplasm, no gene assigned.
- N Ribosylnicotinamide [periplasm] → N Ribosylnicotinamide [cytosol]. Nicotinamide riboside transport, encoded by OAECIDCC_02039.
- Phosphoenolpyruvate [cytosol] + Salicin [extracellular space] → Pyruvate [cytosol] + Salicin 6-phosphate [cytosol]. Salicin transport via PEP:Pyr PTS, encoded by OAECIDCC_00813 or OAECIDCC_03312 or (OAECIDCC_03312 and OAECIDCC_04332).
- ATP [cytosol] + H2O [cytosol] + Serine-glutamine-glycine tripeptide [extracellular space] → ADP [cytosol] + H+ [cytosol] + Phosphate [cytosol] + Serine-glutamine-glycine tripeptide [cytosol]. Tripeptide transport, encoded by OAECIDCC_02317.
- H+ [extracellular space] + Shikimate [extracellular space] → H+ [cytosol] + Shikimate [cytosol]. SKMt2, encoded by OAECIDCC_00590.
- ATP [cytosol] + H2O [cytosol] + Iron bound extracellular staphyloferrin B [extracellular space] → ADP [cytosol] + Fe2+ [cytosol] + H+ [cytosol] + Phosphate [cytosol] + Staphyloferrin B [cytosol]. Siderophore Mediated Iron Acquisition: Staphyloferrin A transport via ABC, no gene assigned.
- Staphyloferrin B [cytosol] → Staphyloferrin B [extracellular space]. STFRNBt, encoded by OAECIDCC_03005.
- H+ [extracellular space] + Sulfate [extracellular space] → H+ [cytosol] + Sulfate [cytosol]. Sulfate transport in via proton symport, encoded by OAECIDCC_00951.
- ATP [cytosol] + H2O [cytosol] + Spermidine [extracellular space] → ADP [cytosol] + H+ [cytosol] + Phosphate [cytosol] + Spermidine [cytosol]. Spermidine transport via ABC system (EC 3.6.3.31), encoded by OAECIDCC_02114 or OAECIDCC_03501 or (OAECIDCC_01234 and OAECIDCC_03501).
- Phosphoenolpyruvate [cytosol] + Sucrose [extracellular space] → Pyruvate [cytosol] + Sucrose 6-phosphate [cytosol]. Sucrose transport via PEP:Pyr PTS, encoded by OAECIDCC_00813 or OAECIDCC_03312 or (OAECIDCC_02257 and OAECIDCC_03312) or (OAECIDCC_03312 and OAECIDCC_04332) or (OAECIDCC_02257 and OAECIDCC_03312 and OAECIDCC_04332).
- ATP [cytosol] + H2O [cytosol] + Sulfate [extracellular space] → ADP [cytosol] + H+ [cytosol] + Phosphate [cytosol] + Sulfate [cytosol]. Sulfate transport via ABC system (EC 3.6.3.25), encoded by OAECIDCC_02114 or OAECIDCC_04487 or (OAECIDCC_01616 and OAECIDCC_02115) or (OAECIDCC_02114 and OAECIDCC_02115).
- Sulfur [extracellular space] ⇌ Sulfur [cytosol]. Sulfur diffusion, spontaneous (no gene).
- D-tartrate [extracellular space] ⇌ D-tartrate [cytosol]. D-tartrate transport (transport mechanism unknown - evidence from biolog data), no gene assigned.
- L-tartrate [extracellular space] ⇌ L-tartrate [cytosol]. L-tartrate transport (transport mechanism unknown - evidence from biolog data), no gene assigned.
- Tricarballylate [extracellular space] → Tricarballylate [periplasm]. Tricarballylate transport into periplasm, no gene assigned.
- H+ [periplasm] + Tricarballylate [periplasm] → H+ [cytosol] + Tricarballylate [cytosol]. Tricarballylate transport in via proton symport, encoded by OAECIDCC_03872.
- H+ [extracellular space] + Thymidine [extracellular space] → H+ [cytosol] + Thymidine [cytosol]. Thymidine transport in via proton symport, encoded by OAECIDCC_04222.
- H+ [extracellular space] + Thymine [extracellular space] → H+ [cytosol] + Thymine [cytosol]. Thymine transport inout via proton symport, no gene assigned.
- ATP [cytosol] + H2O [cytosol] + Trehalose [extracellular space] → ADP [cytosol] + H+ [cytosol] + Phosphate [cytosol] + Trehalose [cytosol]. Trehalose  transport via ABC system, encoded by OAECIDCC_01710 and OAECIDCC_01711.
- Phosphoenolpyruvate [cytosol] + Trehalose [extracellular space] → Pyruvate [cytosol] + Alpha,alpha'-Trehalose 6-phosphate [cytosol]. Trehalose transport via PEP:Pyr PTS (EC 2.7.1.69), encoded by OAECIDCC_00803 or OAECIDCC_00813 or OAECIDCC_03312 or (OAECIDCC_03312 and OAECIDCC_04332).
- H+ [extracellular space] + Thiosulfate [extracellular space] → H+ [cytosol] + Thiosulfate [cytosol]. Thiosulfate permease, encoded by OAECIDCC_00109.
- ATP [cytosol] + H2O [cytosol] + Thiosulfate [extracellular space] → ADP [cytosol] + H+ [cytosol] + Phosphate [cytosol] + Thiosulfate [cytosol]. Thiosulfate transport via ABC system (EC 3.6.3.25), encoded by OAECIDCC_04487 or (OAECIDCC_01616 and OAECIDCC_02115).
- H+ [periplasm] + Tetradecanoate (n-C14:0) [periplasm] → H+ [cytosol] + Tetradecanoate (n-C14:0) [cytosol]. Tetradecanoate transport via proton symport, encoded by OAECIDCC_00830.
- Trithionate [extracellular space] → Trithionate [periplasm]. Trithionate transport, no gene assigned.
- ATP [cytosol] + H2O [cytosol] + L-Valine [extracellular space] → ADP [cytosol] + H+ [cytosol] + Phosphate [cytosol] + L-Valine [cytosol]. L-valine transport via ABC system, encoded by OAECIDCC_01831.
- H+ [extracellular space] + L-Valine [extracellular space] → H+ [cytosol] + L-Valine [cytosol]. L valine reversible transport via proton symport, encoded by OAECIDCC_00331 or OAECIDCC_03250.
- ATP [cytosol] + H2O [cytosol] + D-Xylose [extracellular space] → ADP [cytosol] + H+ [cytosol] + Phosphate [cytosol] + D-Xylose [cytosol]. D-xylose transport via ABC system, encoded by OAECIDCC_01696 or (OAECIDCC_02285 and OAECIDCC_02731 and OAECIDCC_02732).
- H+ [extracellular space] + D-Xylose [extracellular space] → H+ [cytosol] + D-Xylose [cytosol]. D-xylose transport in via proton symport, encoded by OAECIDCC_02056.
- ATP [cytosol] + H2O [cytosol] + Zinc [extracellular space] → ADP [cytosol] + H+ [cytosol] + Phosphate [cytosol] + Zinc [cytosol]. Zinc transport via ABC system (EC 3.6.3.5), encoded by OAECIDCC_02026 or OAECIDCC_02909 or (OAECIDCC_01293 and OAECIDCC_02909).
- R Acetoin [extracellular space] + ATP [cytosol] + H2O [cytosol] → R Acetoin [cytosol] + ADP [cytosol] + H+ [cytosol] + Phosphate [cytosol]. Acetoin transport via ABC system, encoded by OAECIDCC_01355.
- R Acetoin [cytosol] + ATP [cytosol] + H2O [cytosol] → R Acetoin [extracellular space] + ADP [cytosol] + H+ [cytosol] + Phosphate [cytosol]. Acetoin efflux  via ABC system, encoded by OAECIDCC_01355.
- ATP [cytosol] + H2O [cytosol] + D-Ribose [extracellular space] → ADP [cytosol] + H+ [cytosol] + Phosphate [cytosol] + D-Ribose [cytosol]. D-ribose transport via ABC system (EC 3.6.3.17), encoded by OAECIDCC_01710 or OAECIDCC_02285 or (OAECIDCC_01710 and OAECIDCC_01711) or (OAECIDCC_02730 and OAECIDCC_02731) or (OAECIDCC_04309 and OAECIDCC_04310) or (OAECIDCC_02285 and OAECIDCC_02731 and OAECIDCC_03422) or (OAECIDCC_02285 and OAECIDCC_02732 and OAECIDCC_03423) or (OAECIDCC_02055 and OAECIDCC_02730 and OAECIDCC_02731 and OAECIDCC_03422).
- ATP [cytosol] + H2O [cytosol] + D-Ribose [cytosol] → ADP [cytosol] + H+ [cytosol] + Phosphate [cytosol] + D-Ribose [extracellular space]. D ribose transport out via ABC system, encoded by OAECIDCC_02055 and OAECIDCC_02730 and OAECIDCC_02731 and OAECIDCC_03422.

Genes: OAECIDCC_00083, OAECIDCC_00945, OAECIDCC_01752, OAECIDCC_03715, OAECIDCC_00813, OAECIDCC_03312, OAECIDCC_04332, OAECIDCC_01355, OAECIDCC_04222, OAECIDCC_03562, OAECIDCC_02317, OAECIDCC_01831, OAECIDCC_01710, OAECIDCC_02593, OAECIDCC_00716, OAECIDCC_02056, OAECIDCC_04655, OAECIDCC_00580, OAECIDCC_00558, OAECIDCC_03501, OAECIDCC_01947, OAECIDCC_01467, OAECIDCC_01314, OAECIDCC_00830, OAECIDCC_00482, OAECIDCC_02316, OAECIDCC_02114, OAECIDCC_04488, OAECIDCC_04489, OAECIDCC_04490, OAECIDCC_02978, OAECIDCC_02977, OAECIDCC_00533, OAECIDCC_03247, OAECIDCC_03248, OAECIDCC_03261, OAECIDCC_01577, OAECIDCC_03313, OAECIDCC_03314, OAECIDCC_04656, OAECIDCC_00534, OAECIDCC_00535, OAECIDCC_00536, OAECIDCC_00711, OAECIDCC_01578, OAECIDCC_01579, OAECIDCC_01580, OAECIDCC_00374, OAECIDCC_00375, OAECIDCC_03609, OAECIDCC_03265, OAECIDCC_00366, OAECIDCC_00774, OAECIDCC_01711, OAECIDCC_02304, OAECIDCC_04633, OAECIDCC_04632, OAECIDCC_04025, OAECIDCC_00165, OAECIDCC_01212, OAECIDCC_00758, OAECIDCC_04571, OAECIDCC_04572, OAECIDCC_04573, OAECIDCC_04574, OAECIDCC_00832, OAECIDCC_00346, OAECIDCC_00331, OAECIDCC_03250, OAECIDCC_00177, OAECIDCC_01559, OAECIDCC_01652, OAECIDCC_02148, OAECIDCC_01717, OAECIDCC_00712, OAECIDCC_00713, OAECIDCC_03262, OAECIDCC_04168, OAECIDCC_00541, OAECIDCC_03509, OAECIDCC_03511, OAECIDCC_04169, OAECIDCC_04170, OAECIDCC_00561, OAECIDCC_00570, OAECIDCC_00571, OAECIDCC_00714, OAECIDCC_02026, OAECIDCC_03381, OAECIDCC_03153, OAECIDCC_03510, OAECIDCC_00831, OAECIDCC_03942, OAECIDCC_01235, OAECIDCC_01234, OAECIDCC_02285, OAECIDCC_02730, OAECIDCC_02731, OAECIDCC_04309, OAECIDCC_04310, OAECIDCC_03422, OAECIDCC_02732, OAECIDCC_03423, OAECIDCC_02055, OAECIDCC_02039, OAECIDCC_00590, OAECIDCC_00951, OAECIDCC_03005, OAECIDCC_02257, OAECIDCC_04487, OAECIDCC_01616, OAECIDCC_02115, OAECIDCC_03872, OAECIDCC_00803, OAECIDCC_00109, OAECIDCC_01696, OAECIDCC_02909, OAECIDCC_01293